blankName (saracardoso/Metabolic_Models): Tricarboxylic acid cycle and glyoxylate/dicarboxylate metabolism
Organism: Homo sapiens
47 reactions and 53 genes.

1. MAR04111, EC 1.1.1.42
   H+ + oxalosuccinate → AKG + CO2  (cytosol)
   Genes: IDH1 or IDH2
   Evidence: PMID 16489927, 9866202

2. MAR04112, EC 1.1.1.42
   H+ + oxalosuccinate → AKG + CO2  (mitochondria)
   Genes: IDH1 or IDH2
   Evidence: PMID 16489927, 9866202

3. MAR04209, EC 1.2.4.2
   AKG + H+ + thiamin-PP → 3-carboxy-1-hydroxypropyl-ThPP + CO2  (mitochondria)
   Genes: OGDH or DHTKD1 or OGDHL
   Evidence: PMID 10676873, 3207422

4. MAR06413, EC 1.2.4.2
   3-carboxy-1-hydroxypropyl-ThPP + lipoamide → S-succinyldihydrolipoamide + thiamin-PP  (mitochondria)
   Genes: OGDH or DHTKD1 or OGDHL
   Evidence: PMID 10676873

5. MAR06414, EC 2.3.1.61
   CoA + S-succinyldihydrolipoamide ⇌ dihydrolipoamide + succinyl-CoA  (mitochondria)
   Genes: DLST
   Evidence: PMID 8076640, 9620315

6. MAR03787, EC 2.8.3.5
   acetoacetate + succinyl-CoA → acetoacetyl-CoA + succinate  (mitochondria)
   Genes: OXCT1 or OXCT2
   Evidence: PMID 8751852 Closed in the default model.

7. MAR04147, EC 6.2.1.4
   CoA + GTP + succinate ⇌ GDP + Pi + succinyl-CoA  (mitochondria)
   Genes: (SUCLG1 and SUCLG2) or (SUCLA2 and SUCLG1)
   Evidence: PMID 2943604, 3422742, 3956747, 9765291

8. MAR04152, EC 6.2.1.5
   ADP + Pi + succinyl-CoA ⇌ ATP + CoA + succinate  (mitochondria)
   Genes: (SUCLG1 and SUCLG2) or (SUCLA2 and SUCLG1)
   Evidence: PMID 2943604, 3956747, 9765291

9. MAR04652, EC 1.3.5.1
   fumarate + ubiquinol ⇌ succinate + ubiquinone  (mitochondria)
   Genes: SDHA and SDHB and SDHC and SDHD
   Evidence: PMID 2843227

10. MAR08743, EC 1.3.5.1
   FADH2 + fumarate ⇌ FAD + succinate  (mitochondria)
   Genes: SDHA and SDHB and SDHC and SDHD

11. MAR05297, EC 1.2.4.2
   AKG + CoA + NAD+ → CO2 + NADH + succinyl-CoA  (mitochondria)
   Genes: DLD and OGDH and DLST
   Evidence: PMID 18004749, 18206986, 3207422

12. MAR06411, EC 1.2.4.2
   AKG + H+ + lipoamide → CO2 + S-succinyldihydrolipoamide  (mitochondria)
   Genes: OGDH or DHTKD1 or OGDHL
   Evidence: PMID 10676873

13. MAR04113, EC 1.1.1.42
   H+ + oxalosuccinate → AKG + CO2  (peroxisome)
   Genes: IDH1 or IDH2
   Evidence: PMID 16489927, 9866202

14. MAR04149, EC 2.3.3.8
   ATP + citrate + CoA → acetyl-CoA + ADP + OAA + Pi  (cytosol)
   Genes: ACLY
   Evidence: PMID 1371749, 7417478

15. MAR04139, EC 1.1.1.37
   H+ + NADH + OAA → malate + NAD+  (cytosol)
   Genes: MDH1 or MDH1B
   Evidence: PMID 6625603, 7305925 Closed in the default model.

16. MAR04408, EC 4.2.1.2
   fumarate + H2O ⇌ malate  (cytosol)
   Genes: FH
   Evidence: PMID 7287666

17. MAR04410, EC 4.2.1.2
   fumarate + H2O ⇌ malate  (mitochondria)
   Genes: FH
   Evidence: PMID 7287666

18. MAR04141, EC 1.1.1.37
   H+ + NADH + OAA ⇌ malate + NAD+  (mitochondria)
   Genes: MDH2
   Evidence: PMID 6625603, 7305925

19. MAR04454, EC 4.2.1.3
   citrate → isocitrate  (cytosol)
   Genes: ACO1 or IREB2
   Evidence: PMID 15263083, 16511074 Closed in the default model.

20. MAR00710, EC 1.1.1.42
   isocitrate + NADP+ → AKG + CO2 + NADPH  (cytosol)
   Genes: IDH1 or IDH2
   Evidence: PMID 10521434, 15173171

21. MAR04585, EC 1.1.1.42
   H+ + NADPH + oxalosuccinate ⇌ isocitrate + NADP+  (cytosol)
   Genes: IDH1 or IDH2
   Evidence: PMID 10521434, 16489927, 9866202

22. MAR04458, EC 4.2.1.3
   cis-aconitate + H2O → citrate  (mitochondria)
   Genes: ACO2 or ACO1
   Evidence: PMID 15263083, 16511074 Closed in the default model.

23. MAR04145, EC 2.3.3.1, 2.3.3.3
   citrate + CoA + H+ ⇌ acetyl-CoA + H2O + OAA  (mitochondria)
   Genes: CS
   Evidence: PMID 12549038

24. MAR04456, EC 4.2.1.3
   citrate → isocitrate  (mitochondria)
   Genes: ACO2 or ACO1
   Evidence: PMID 15263083, 16511074 Closed in the default model.

25. MAR03957, EC 1.1.1.41
   isocitrate + NAD+ → AKG + CO2 + NADH  (mitochondria)
   Genes: IDH3G or IDH3B or IDH3A

26. MAR03958, EC 1.1.1.42
   isocitrate + NADP+ → AKG + CO2 + NADPH  (mitochondria)
   Genes: IDH1 or IDH2

27. MAR04586, EC 1.1.1.42
   H+ + NADPH + oxalosuccinate ⇌ isocitrate + NADP+  (mitochondria)
   Genes: IDH1 or IDH2
   Evidence: PMID 10521434, 16489927, 9866202

28. MAR04588, EC 1.1.1.42
   H+ + NADH + oxalosuccinate ⇌ isocitrate + NAD+  (mitochondria)
   Genes: IDH1 or IDH2
   Evidence: PMID 10521434, 16489927, 18484410, 9866202

29. MAR05294, EC 4.1.-.-
   citrate → acetate + OAA  (mitochondria)
   Genes: CLYBL
   Evidence: PMID 11741334

30. MAR04465, EC 1.1.1.79, 1.1.1.81
   H+ + hydroxypyruvate + NADPH → glycerate + NADP+  (cytosol)
   Genes: GRHPR
   Evidence: PMID 2689175, 4835376, 8120891, 9463747

31. MAR08781
   ATP + glycerate → 2-phospho-D-glycerate + ADP + H+  (cytosol) Closed in the default model.

32. MAR04587, EC 1.1.1.42
   H+ + NADPH + oxalosuccinate ⇌ isocitrate + NADP+  (peroxisome)
   Genes: IDH1 or IDH2
   Evidence: PMID 10521434, 16489927, 9866202

33. MAR04589, EC 4.2.1.3
   cis-aconitate + H2O → isocitrate  (mitochondria)
   Genes: ACO2 or ACO1
   Evidence: PMID 15263083, 16511074 Closed in the default model.

34. MAR07706, EC 1.1.3.15
   glycolate + O2 → glyoxalate + H2O2  (peroxisome)
   Genes: HAO1 or HAO2 Closed in the default model.

35. MAR07704, EC 1.1.3.15
   glyoxalate + H2O + O2 → H+ + H2O2 + oxalate  (peroxisome)
   Genes: HAO1 or HAO2 Closed in the default model.

36. MAR08772, EC 2.7.1.3
   ATP + D-xylulose → ADP + D-xylulose-1-phosphate + H+  (cytosol)
   Genes: KHK

37. MAR08773, EC 4.1.2.13
   D-xylulose-1-phosphate ⇌ DHAP + glycolaldehyde  (cytosol)
   Genes: ALDOC or ALDOB or ALDOA or LOC112694756

38. MAR08775, EC 1.2.1.4, 1.2.1.5
   glycolaldehyde + H2O + NAD+ → glycolate + 2 H+ + NADH  (cytosol)
   Genes: ALDH3B1 or ALDH3A2 or ALDH3A1 or ALDH3B2 or ALDH9A1 or ALDH7A1 or ALDH1A3

39. MAR08774
   H+ + hydroxypyruvate → CO2 + glycolaldehyde  (cytosol) Closed in the default model.

40. MAR08777
   H+ + hydroxypyruvate → CO2 + glycolaldehyde  (mitochondria)

41. MAR08778, EC 1.2.1.3
   glycolaldehyde + H2O + NAD+ → glycolate + 2 H+ + NADH  (mitochondria)
   Genes: ALDH3A2 or ALDH2 or ALDH1B1 or ALDH9A1 or ALDH7A1

42. MAR08779
   glyoxalate + H+ + NADPH → glycolate + NADP+  (mitochondria)
   Genes: GRHPR

43. MAR08780, EC 1.1.1.27
   glyoxalate + H2O + NAD+ → 2 H+ + NADH + oxalate  (cytosol)
   Genes: LDHB or UEVLD or LDHC or LDHAL6A or LDHD or LDHAL6B

44. MAR08782, EC 1.1.1.79, 1.1.1.81
   H+ + hydroxypyruvate + NADH → glycerate + NAD+  (cytosol)
   Genes: GRHPR

45. Hydroxypyruvate Reductase (NADH) (MAR01453), EC 1.1.1.27
   3 H+ + 2 hydroxypyruvate + NADH → NAD+ + 2 (S)-Glycerate  (cytosol)
   Genes: (LDHB and LDHA) or LDHB or LDHA or LDHC or LDHAL6A or LDHD or LDHAL6B
   Evidence: PMID 14635115, 5635456

46. Malate Dehydrogenase, Peroxisomal (MAR08981)
   NAD+ + malate → H+ + NADH + OAA  (peroxisome)
   Evidence: PMID 17173541 Closed in the default model.

47. Citrate Lyase (MAR11421), EC 4.1.3.6
   citrate → acetate + OAA  (cytosol)
   Genes: CLYBL
   Evidence: PMID 11741334